One subsystem of SRR9222236.asm1 (Gibbons-Lab/2021_microbiome_course_data), a genome-scale metabolic model of an organism or community that the file does not name: 37 reactions and 24 genes.
The model file names no subsystems; reactions are grouped by the subsystem or pathway that their identifiers have in BiGG, VMH, KEGG or MetaCyc, so a group may be only a fragment of its pathway.

reaction | equation | compartment | EC | gene rule | PMID
Acetylornithine deacetylase | N2-Acetyl-L-ornithine + H2O → Acetate + Ornithine | cytosol | 3.5.1.14, 3.5.1.16 | k79_42_62 | -
Ornithine Decarboxylase | H+ + Ornithine → CO2 + Putrescine | cytosol | 4.1.1.17 | k79_24_30 or k79_68_95 | -
Putrescine acetyltransferase | Acetyl-CoA + Putrescine → N Acetylputrescine + CoA + H+ | cytosol | 2.3.1.57 | k79_100_58 or k79_23_85 | -
N acetylputrescine oxygen oxireductase  deaminating | N Acetylputrescine + H2O + O2 → Hydrogen peroxide + N4 Acetylaminobutanal + Ammonium | cytosol | 1.4.3.4 | - | -
N4 AcetylaminobutanalNAD oxidoreductase | H2O + N4 Acetylaminobutanal + NAD+ → 4 Acetamidobutanoate + 2 H+ + NADH | cytosol | 1.2.1.3 | k79_99_63 | -
Putrescine Transaminase | 2-Oxoglutarate + Putrescine → 4-Aminobutanal + L-Glutamate | cytosol | 2.6.1.29, 2.6.1.82 | k79_119_110 | -
Aminobutyraldehyde dehydrogenase | 4-Aminobutanal + H2O + NAD+ → 4-Aminobutanoate + 2 H+ + NADH | cytosol | 1.2.1.-, 1.2.1.19, 1.2.1.3 | k79_99_63 | -
4-aminobutyrate transaminase | 4-Aminobutanoate + 2-Oxoglutarate → L-Glutamate + Succinic semialdehyde | cytosol | 2.6.1.19 | k79_119_110 or k79_77_2 | -
N-acetylglutamate synthase | Acetyl-CoA + L-Glutamate → N-Acetyl-L-glutamate + CoA + H+ | cytosol | 2.3.1.1 | k79_60_4 | -
Acetylglutamate kinase | N-Acetyl-L-glutamate + ATP → N-Acetyl-L-glutamyl 5-phosphate + ADP | cytosol | 2.7.2.8 | - | -
N-acetyl-g-glutamyl-phosphate reductase | N-Acetyl-L-glutamate 5-semialdehyde + NADP+ + Phosphate ⇌ N-Acetyl-L-glutamyl 5-phosphate + H+ + NADPH | cytosol | 1.2.1.38 | - | -
Acetylornithine transaminase | N2-Acetyl-L-ornithine + 2-Oxoglutarate ⇌ N-Acetyl-L-glutamate 5-semialdehyde + L-Glutamate | cytosol | 2.6.1.11 | k79_119_110 or k79_77_2 | -
Ornithine transaminase | 2-Oxoglutarate + Ornithine ⇌ L-Glutamate 5-semialdehyde + L-Glutamate | cytosol | 2.6.1.13 | k79_119_110 | -
L-glutamate 5-semialdehyde dehydratase (spontaneous) | L-Glutamate 5-semialdehyde → 1-Pyrroline-5-carboxylate + H2O + H+ | cytosol | - | none (spontaneous) | -
Pyrroline-5-carboxylate reductase | 1-Pyrroline-5-carboxylate + 2 H+ + NADPH → NADP+ + L-Proline | cytosol | 1.5.1.2 | k79_17_29 | -
Pyrroline-5-carboxylate reductase(nadh) | 1-Pyrroline-5-carboxylate + 2 H+ + NADH → NAD+ + L-Proline | cytosol | 1.5.1.2, 1.5.99.8 | k79_17_29 | -
Succinate-semialdehyde dehydrogenase (NAD) | H2O + NAD+ + Succinic semialdehyde → 2 H+ + NADH + Succinate | cytosol | 1.2.1.16, 1.2.1.24 | k79_39_27 or k79_61_92 or k79_99_63 | -
Succinate-semialdehyde dehydrogenase (NADP) | H2O + NADP+ + Succinic semialdehyde → 2 H+ + NADPH + Succinate | cytosol | 1.2.1.16, 1.2.1.79 | k79_61_92 or k79_99_63 | -
Spermidine synthase | S-Adenosylmethioninamine + Putrescine → 5-Methylthioadenosine + H+ + Spermidine | cytosol | 2.5.1.16 | k79_24_32 | -
Methylthioadenosine nucleosidase | 5-Methylthioadenosine + H2O → 5-Methylthio-D-ribose + Adenine | cytosol | 3.2.2.16, 3.2.2.9 | k79_108_12 | -
5-methylthioribose kinase | 5-Methylthio-D-ribose + ATP → 5-Methylthio-5-deoxy-D-ribose 1-phosphate + ADP + H+ | cytosol | 2.7.1.100 | - | -
5-methylthioribose-1-phosphate isomerase | 5-Methylthio-5-deoxy-D-ribose 1-phosphate ⇌ 5-Methylthio-5-deoxy-D-ribulose 1-phosphate | cytosol | 5.3.1.23 | - | -
5-Methylthio-5-deoxy-D-ribulose 1-phosphate dehydratase | 5-Methylthio-5-deoxy-D-ribulose 1-phosphate → 2,3-diketo-5-methylthio-1-phosphopentane + H2O | cytosol | 4.2.1.109 | - | -
Ornithine carbamoyltransferase | Carbamoyl phosphate + Ornithine ⇌ L-Citrulline + H+ + Phosphate | cytosol | 2.1.3.3 | - | -
Argininosuccinate synthase | L-Aspartate + ATP + L-Citrulline → AMP + N(omega)-(L-Arginino)succinate + H+ + Diphosphate | cytosol | 6.3.4.5 | - | -
Argininosuccinate lyase | N(omega)-(L-Arginino)succinate ⇌ L-Arginine + Fumarate | cytosol | 4.3.2.1 | - | -
Arginine decarboxylase | L-Arginine + H+ → Agmatine + CO2 | cytosol | 4.1.1.19 | k79_24_30 | -
Agmatinase | Agmatine + H2O → Putrescine + Urea | cytosol | 3.5.3.11 | k79_24_33 | -
L Arginine pyruvate transaminase | L-Arginine + Pyruvate ⇌ 2-Oxoarginine + L-Alanine | cytosol | 2.6.1.84 | k79_60_20 | -
Adenosylmethionine decarboxylase | S-Adenosyl-L-methionine + H+ → S-Adenosylmethioninamine + CO2 | cytosol | 4.1.1.50 | k79_24_31 | -
Aminopeptidase (pro-gly) | H2O + L-Prolinylglycine → Glycine + L-Proline | cytosol | - | k79_100_46 or k79_108_51 | -
Carbamoyl-phosphate synthase (glutamine-hydrolysing) | 2 ATP + L-Glutamine + H2O + Bicarbonate → 2 ADP + Carbamoyl phosphate + L-Glutamate + 2 H+ + Phosphate | cytosol | 6.3.5.5 | k79_42_25 or k79_42_27 or k79_42_28 or (k79_42_27 and k79_42_28) | -
L erythro 4 Hydroxyglutamate2 oxoglutarate aminotransferase | 2-Oxoglutarate + L erythro 4 Hydroxyglutamate → 4 Hydroxy 2 oxoglutarate + L-Glutamate | cytosol | 2.6.1.23 | k79_16_86 or k79_60_20 or k79_83_50 | -
L hydroxyproline reductase  NAD | L 1 Pyrroline 3 hydroxy 5 carboxylate + 2 H+ + NADH → Trans 4 Hydroxy L proline + NAD+ | cytosol | 1.5.1.12, 1.5.1.2 | k79_17_29 | -
L hydroxyproline reductase  NADP | L 1 Pyrroline 3 hydroxy 5 carboxylate + 2 H+ + NADPH ⇌ Trans 4 Hydroxy L proline + NADP+ | cytosol | 1.5.1.12, 1.5.1.2 | k79_17_29 | -
Trans-4-Hydroxy-L-proline:NAD+ 5-oxidoreductase Arginine and proline metabolism EC:1.5.1.2 | Trans 4 Hydroxy L proline + NAD+ ⇌ L 1 Pyrroline 3 hydroxy 5 carboxylate + 2 H+ + NADH | cytosol | 1.5.1.12, 1.5.1.2 | k79_17_29 | -
L-1-pyrroline-3-hydroxy-5-carboxylate dehydrogenase | L 1 Pyrroline 3 hydroxy 5 carboxylate + 2 H2O + NAD+ → L erythro 4 Hydroxyglutamate + H+ + NADH | cytosol | 1.2.1.88, 1.5.1.12 | - | -

Subsystem: Arginine and proline metabolism